Streptomycin biosynthesis in Nocardia cyriacigeorgica (strain GUH-2)
Subsystem of Path2Models BMID000000141036, a genome-scale metabolic model of Nocardia cyriacigeorgica (strain GUH-2). It holds 8 reactions and 12 genes.
The model assigns no subsystems; reactions are grouped by the KEGG pathway of their KEGG reaction, so a group may be only a fragment of its pathway. Arrows are two-way because the pipeline did not curate directions.

1. ATP:D-glucose 6-phosphotransferase (MNXR2720_i), EC 2.7.1.1, 2.7.1.2
   H(+) + beta-D-glucose 6-phosphate(2-) + ADP ⇌ ATP + D-glucopyranose  (intracellular)
   Genes: NOCYR_1829 or NOCYR_4994

2. 1D-myo-inositol-3-phosphate lyase (isomerizing) (MNXR60386_i), EC 5.5.1.4
   beta-D-glucose 6-phosphate(2-) ⇌ 1D-myo-inositol 3-phosphate(2-)  (intracellular)
   Genes: NOCYR_5437

3. 1D-myo-Inositol 3-phosphate phosphohydrolase (MNXR3546_i), EC 3.1.3.25
   H2O + 1D-myo-inositol 3-phosphate(2-) ⇌ myo-inositol + phosphate  (intracellular)
   Genes: NOCYR_2009 or NOCYR_3653

4. dTDP-6-deoxy-L-talose:NADP+ 4-oxidoreductase (MNXR19172_i), EC 1.1.1.133, 1.1.1.134
   H(+) + dTDP-4-dehydro-6-deoxy-L-mannose(2-) + NADPH ⇌ NADP(+) + dTDP-6-deoxy-beta-L-mannose  (intracellular)
   Genes: NOCYR_4357

5. dTDP-4-dehydro-6-deoxy-D-glucose 3,5-epimerase (MNXR20325_i), EC 5.1.3.13
   dTDP-4-dehydro-6-deoxy-L-mannose(2-) ⇌ dTDP-4-dehydro-6-deoxy-alpha-D-glucose  (intracellular)
   Genes: NOCYR_0161

6. dTDPglucose 4,6-hydro-lyase (MNXR5009_i), EC 4.2.1.46
   H2O + dTDP-4-dehydro-6-deoxy-alpha-D-glucose ⇌ dTDP-alpha-D-glucose  (intracellular)
   Genes: NOCYR_0165 or NOCYR_3292 or NOCYR_5383

7. dTTP:alpha-D-glucose-1-phosphate thymidylyltransferase (MNXR31449_i), EC 2.7.7.24, 2.7.7.33
   H(+) + diphosphate(3-) + dTDP-alpha-D-glucose ⇌ H(+) + dTTP(3-) + alpha-D-glucose 1-phosphate(2-)  (intracellular)
   Genes: NOCYR_0162

8. alpha-D-Glucose 1-phosphate 1,6-phosphomutase (MNXR53829_i), EC 5.4.2.2, 5.4.2.5
   beta-D-glucose 6-phosphate(2-) ⇌ alpha-D-glucose 1-phosphate(2-)  (intracellular)
   Genes: NOCYR_4165